Mergem of iBsu1103v2 translated to bigg (mergem v1.1.0) (felipeg210303/Bacillus_GEMs_Paper): Metabolism of xenobiotics by cytochrome P450
Organism: an organism or community that the file does not name
4 reactions and 1 gene.
The model file names no subsystems; reactions are grouped by the subsystem or pathway that their identifiers have in BiGG, VMH, KEGG or MetaCyc, so a group may be only a fragment of its pathway.

- H2O_H2O + Benzo[a]pyrene-7,8-oxide <=> Benzo[a]pyrene-7,8-diol in the cytosol. benzo[a]pyrene-7,8-oxide hydrolase (EC 3.3.2.9), encoded by peg.858.
- H2O_H2O + 1-Nitronaphthalene-5,6-oxide <=> 1,2-Dihydro-5-nitro-1,2-naphthalenediol in the cytosol. 1-nitronaphthalene-5,6-oxide hydrolase (EC 3.3.2.9), encoded by peg.858.
- H2O_H2O + (1S,2R)-Naphthalene epoxide <=> 1,2-Dihydronaphthalene-1,2-diol_C10H10O2 in the cytosol. (1S,2R)-naphthalene 1,2-oxide hydrolase (EC 3.3.2.9), encoded by peg.858.
- H2O_H2O + (1R,2S)-Naphthalene epoxide <=> 1,2-Dihydronaphthalene-1,2-diol_C10H10O2 in the cytosol. (1R,2S)-naphthalene 1,2-oxide hydrolase (EC 3.3.2.9), encoded by peg.858.